4-aminobutanoate degradation III in an organism or community that the file does not name
Subsystem of C_beijerinckii_791 (DriesClose/Validation-PaRMMoSaHN), a genome-scale metabolic model of an organism or community that the file does not name. It holds 4 reactions and 7 genes.

1. Succinate-semialdehyde:NAD+ oxidoreductase, EC 1.2.1.24
   H2O + NAD + 4-Oxobutanoate -> 2 H+ + NADH + Succinate  (cytosol)
   Genes: HFBJIN_04055 or HFBJIN_11770 or HFBJIN_13430 or HFBJIN_25270

2. Succinate-semialdehyde:NADP+ oxidoreductase, EC 1.2.1.79
   H2O + NADP + 4-Oxobutanoate -> 2 H+ + NADPH + Succinate  (cytosol)
   Genes: HFBJIN_04055 or HFBJIN_11770 or HFBJIN_13430 or HFBJIN_25270

3. beta-alanine:2-oxoglutarate aminotransferase, EC 2.6.1.120
   2-Oxoglutarate + beta-Alanine <-> L-Glutamate + 3-Oxopropanoate  (cytosol)
   Genes: HFBJIN_10025 or HFBJIN_22345 or HFBJIN_25260

4. 4-hydroxybutanoate:NADP+ oxidoreductase, EC 1.2.1.16
   H+ + NADPH + 4-Oxobutanoate -> NADP + 4-Hydroxybutanoate  (cytosol)
   Genes: HFBJIN_04055 or HFBJIN_11770 or HFBJIN_13430 or HFBJIN_25270